Aminobenzoate degradation in Escherichia coli KTE107
Subsystem of AGORA2 Escherichia coli KTE107, a genome-scale metabolic model of Escherichia coli KTE107, version 2.01. It holds 6 reactions and 8 genes.

1. 4 hydroxybenzoate carboxy lyase phenol forming (4HBZCL)
   4-hydroxybenzoate + H+ <-> CO2 + Phenol  (cytosol)
   Genes: A1WS_RS23055

2. 4-Nitrophenyl phosphate phosphohydrolase (4NTPPH2), EC 3.1.3.1, 3.1.3.2, 3.1.3.41
   4-nitrophenyl phosphate(2-) + H2O -> H+ + phosphate + 4-Hydroxynitrobenzene, p-Nitrophenol  (cytosol)
   Genes: (A1WS_RS19560 or WP_016245774.1) or (WP_000114289.1 or WP_000985541.1)

3. ATP:anthranilate N-adenylyltransferase (AAT)
   anthranilate + ATP <-> N-Adenylylanthranilate + Diphosphate  (cytosol)
   Genes: A1WS_RS21200

4. 4-aminobenzoate,NADPH:oxygen oxidoreductase (1-hydroxylating, decarboxylating) (ABZOOR)
   4-Aminobenzoate + 2 H+ + NADPH + O2 -> 4-Aminophenol + CO2 + H2O + NADP+  (cytosol)
   Genes: A1WS_RS22355

5. 4-aminobenzoate,NADH:oxygen oxidoreductase (1-hydroxylating, decarboxylating) (ABZOR)
   4-Aminobenzoate + 2 H+ + NADH + O2 -> 4-Aminophenol + CO2 + H2O + NAD+  (cytosol)
   Genes: A1WS_RS22355

6. Acylamide aminohydrolase (BZAMAH), EC 3.5.1.4
   Benzamide + H2O -> benzoate + Ammonium  (cytosol)
   Genes: A1WS_RS20525